One subsystem of AGORA2 Acinetobacter baumannii AB 2008 23 01 01 7, a genome-scale metabolic model of Acinetobacter baumannii AB 2008 23 01 01 7, version 2.01: 16 reactions and 12 genes.

reaction | equation | compartment | EC | gene rule | PMID
Deoxyribokinase | ATP + 2-deoxy-D-ribose -> 2-deoxy-D-ribose 5-phosphate(2-) + ADP + proton | cytosol | 2.7.1.15 | B757_RS0102185 | -
Sedoheptulose 1,7-bisphosphate D-glyceraldehyde-3-phosphate-lyase | Sedoheptulose 1,7-bisphosphate <-> Dihydroxyacetone phosphate + D-Erythrose 4-phosphate | cytosol | 4.1.2.13 | B757_RS0118780 | -
Transaldolase | Glyceraldehyde 3-phosphate + Sedoheptulose 7-phosphate <-> D-Erythrose 4-phosphate + D-Fructose 6-phosphate | cytosol | 2.2.1.2 | 1221261.3.2155_41.peg | -
Transketolase | D-Erythrose 4-phosphate + D-xylulose 5-phosphate(2-) <-> D-Fructose 6-phosphate + Glyceraldehyde 3-phosphate | cytosol | 2.2.1.1 | 1221261.3.3606_42.peg | -
2-dehydro-3-deoxy-D-gluconate-6-phosphate | 2-Dehydro-3-deoxy-D-gluconate 6-phosphate <-> Glyceraldehyde 3-phosphate + Pyruvate | cytosol | 4.1.2.14 | 1221261.3.676_1.peg | -
Transketolase | alpha-D-Ribose 5-phosphate + D-xylulose 5-phosphate(2-) <-> Glyceraldehyde 3-phosphate + Sedoheptulose 7-phosphate | cytosol | 2.2.1.1 | 1221261.3.3606_42.peg | -
Glucose dehydrogenase (ubiquinone-8 as acceptor), periplasmatic | D-glucose [periplasm] + Water [periplasm] + Ubiquinone-8 [cytosol] -> D-gluconate [periplasm] + proton [periplasm] + Ubiquinol-8 [cytosol] | several | - | - | -
gluconokinase | ATP + D-gluconate -> 6-Phospho-D-gluconate + ADP + proton | cytosol | 2.7.1.12 | B757_RS0103530 | -
6-phosphogluconate dehydratase | 6-Phospho-D-gluconate -> 2-Dehydro-3-deoxy-D-gluconate 6-phosphate + Water | cytosol | 4.2.1.12 | 1221261.3.675_2.peg | -
beta-D-Glucose:quinone 1-oxoreductase (menaquinone) | beta D-glucose + Menaquinone 8 <-> Gluconolactone + Menaquinol 8 | cytosol | - | 1221261.3.1179_17.peg | -
beta-D-Glucose:quinone 1-oxoreductase (ubiquinone), irreversible | beta D-glucose + Ubiquinone-8 -> Gluconolactone + Ubiquinol-8 | cytosol | - | 1221261.3.1179_17.peg | -
Phosphopentomutase | alpha-D-Ribose 1-phosphate <-> alpha-D-Ribose 5-phosphate | cytosol | 5.4.2.-, 5.4.2.2, 5.4.2.7 | - | -
Phosphoribosylpyrophosphate Synthetase | ATP + alpha-D-Ribose 5-phosphate <-> AMP + proton + 5-Phospho-alpha-D-ribose 1-diphosphate | cytosol | 2.7.6.1 | B757_RS0112515 or B757_RS0115925 | -
Ribose-5-Phosphate Isomerase | alpha-D-Ribose 5-phosphate <-> D-ribulose 5-phosphate(2-) | cytosol | 5.3.1.6 | 1221261.3.425_39.peg | -
Ribulose 5-Phosphate 3-Epimerase | D-ribulose 5-phosphate(2-) <-> D-xylulose 5-phosphate(2-) | cytosol | 5.1.3.1 | B757_RS0100125 | -
Ribokinase | ATP + D-ribose -> ADP + proton + alpha-D-Ribose 5-phosphate | cytosol | 2.7.1.15 | B757_RS0102185 | -

Subsystem: Pentose phosphate pathway